A KEGG organism pathway
Organism: Marinomonas primoryensis (Prokaryotes > Bacteria > other Gammaproteobacteria > Marinomonas)
The steps and any description are KEGG's general ones. This genome's genes are matched to them by orthology.

Reaction sequence 1
(1) D-Fructose 6-phosphate => D-Glucosamine 6-phosphate. L-Glutamine + D-Fructose 6-phosphate <=> L-Glutamate + D-Glucosamine 6-phosphate (R00768, EC 2.6.1.16). Catalysed by glutamine---fructose-6-phosphate transaminase (isomerizing): glmS (MP3633_3252).
(2) D-Glucosamine 6-phosphate => alpha-D-Glucosamine 1-phosphate. alpha-D-Glucosamine 1-phosphate <=> D-Glucosamine 6-phosphate (R02060, EC 5.4.2.10). Catalysed by phosphoglucosamine mutase: MP3633_0703.
(3) alpha-D-Glucosamine 1-phosphate => N-Acetyl-alpha-D-glucosamine 1-phosphate. Acetyl-CoA + alpha-D-Glucosamine 1-phosphate <=> CoA + N-Acetyl-alpha-D-glucosamine 1-phosphate (R05332, EC 2.3.1.157). Catalysed by bifunctional UDP-N-acetylglucosamine pyrophosphorylase / glucosamine-1-phosphate N-acetyltransferase: MP3633_3253.
(4) N-Acetyl-alpha-D-glucosamine 1-phosphate => UDP-N-acetyl-alpha-D-glucosamine. UTP + N-Acetyl-alpha-D-glucosamine 1-phosphate <=> Diphosphate + UDP-N-acetyl-alpha-D-glucosamine (R00416, EC 2.7.7.23). Catalysed by bifunctional UDP-N-acetylglucosamine pyrophosphorylase / glucosamine-1-phosphate N-acetyltransferase: MP3633_3253.
(5) UDP-N-acetyl-alpha-D-glucosamine => UDP-N-acetyl-3-(1-carboxyvinyl)-D-glucosamine. Phosphoenolpyruvate + UDP-N-acetyl-alpha-D-glucosamine <=> UDP-N-acetyl-3-(1-carboxyvinyl)-D-glucosamine + Orthophosphate (R00660, EC 2.5.1.7). Catalysed by UDP-N-acetylglucosamine 1-carboxyvinyltransferase: MP3633_1753.
(6) UDP-N-acetyl-3-(1-carboxyvinyl)-D-glucosamine => UDP-N-acetylmuramate. UDP-N-acetylmuramate + NAD+ <=> UDP-N-acetyl-3-(1-carboxyvinyl)-D-glucosamine + NADH + H+ (R03191, EC 1.3.1.98). Catalysed by UDP-N-acetylmuramate dehydrogenase: MP3633_1934. Alternatively: UDP-N-acetylmuramate + NADP+ <=> UDP-N-acetyl-3-(1-carboxyvinyl)-D-glucosamine + NADPH + H+ (R03192, EC 1.3.1.98). Catalysed by UDP-N-acetylmuramate dehydrogenase: MP3633_1934.

Reaction sequence 2
(1) Sedoheptulose 7-phosphate <=> D-glycero-beta-D-manno-Heptose 7-phosphate (R05645, EC 5.3.1.28). Catalysed by D-sedoheptulose 7-phosphate isomerase: MP3633_1765.
(2) D-glycero-beta-D-manno-Heptose 7-phosphate => D-glycero-beta-D-manno-Heptose 1,7-bisphosphate. ATP + D-glycero-beta-D-manno-Heptose 7-phosphate <=> ADP + D-glycero-beta-D-manno-Heptose 1,7-bisphosphate (R05646, EC 2.7.1.167). Catalysed by D-beta-D-heptose 7-phosphate kinase / D-beta-D-heptose 1-phosphate adenosyltransferase: MP3633_0837.
(3) D-glycero-beta-D-manno-Heptose 1,7-bisphosphate => D-glycero-beta-D-manno-Heptose 1-phosphate. D-glycero-beta-D-manno-Heptose 1,7-bisphosphate + H2O <=> D-glycero-beta-D-manno-Heptose 1-phosphate + Orthophosphate (R05647, EC 3.1.3.82). Catalysed by D-glycero-D-manno-heptose 1,7-bisphosphate phosphatase: MP3633_0028.
(4) D-glycero-beta-D-manno-Heptose 1-phosphate => ADP-D-glycero-beta-D-manno-heptose. ATP + D-glycero-beta-D-manno-Heptose 1-phosphate <=> Diphosphate + ADP-D-glycero-beta-D-manno-heptose (R05644, EC 2.7.7.70). Catalysed by D-beta-D-heptose 7-phosphate kinase / D-beta-D-heptose 1-phosphate adenosyltransferase: MP3633_0837.
(5) ADP-D-glycero-beta-D-manno-heptose <=> ADP-L-glycero-beta-D-manno-heptose (R05176, EC 5.1.3.20). Catalysed by ADP-L-glycero-D-manno-heptose 6-epimerase: hldD (MP3633_0835).

Reaction sequence 3
(1) D-Ribulose 5-phosphate => D-Arabinose 5-phosphate. D-Arabinose 5-phosphate <=> D-Ribulose 5-phosphate (R01530, EC 5.3.1.13). Catalysed by arabinose-5-phosphate isomerase: kdsD (MP3633_2890).
(2) D-Arabinose 5-phosphate => 3-Deoxy-D-manno-octulosonate 8-phosphate. 3-Deoxy-D-manno-octulosonate 8-phosphate + Orthophosphate <=> Phosphoenolpyruvate + D-Arabinose 5-phosphate + H2O (R03254, EC 2.5.1.55). Catalysed by 2-dehydro-3-deoxyphosphooctonate aldolase (KDO 8-P synthase): kdsA (MP3633_2889).
(3) 3-Deoxy-D-manno-octulosonate 8-phosphate => 3-Deoxy-D-manno-octulosonate. 3-Deoxy-D-manno-octulosonate 8-phosphate + H2O <=> 3-Deoxy-D-manno-octulosonate + Orthophosphate (R03350, EC 3.1.3.45). Catalysed by 3-deoxy-D-manno-octulosonate 8-phosphate phosphatase (KDO 8-P phosphatase): kdsC (MP3633_2888).
(4) 3-Deoxy-D-manno-octulosonate => CMP-3-deoxy-D-manno-octulosonate. CTP + 3-Deoxy-D-manno-octulosonate <=> Diphosphate + CMP-3-deoxy-D-manno-octulosonate (R03351, EC 2.7.7.38). Catalysed by 3-deoxy-manno-octulosonate cytidylyltransferase (CMP-KDO synthetase): kdsB (MP3633_2887).

Reaction sequence 4 (genes listed for only part of it)
(1) UDP-N-acetyl-alpha-D-glucosamine => UDP-N-acetyl-2-amino-2-deoxy-D-glucuronate. UDP-N-acetyl-alpha-D-glucosamine + 2 NAD+ + H2O <=> UDP-N-acetyl-2-amino-2-deoxy-D-glucuronate + 2 NADH + 2 H+ (R00421, EC 1.1.1.136). Catalysed by UDP-N-acetyl-D-glucosamine/UDP-N-acetyl-D-galactosamine dehydrogenase: MP3633_3248.
(2) UDP-N-acetyl-2-amino-2-deoxy-D-glucuronate => UDP-2-acetamido-2-deoxy-alpha-D-ribo-hex-3-uluronate. UDP-N-acetyl-2-amino-2-deoxy-D-glucuronate + NAD+ <=> UDP-2-acetamido-2-deoxy-alpha-D-ribo-hex-3-uluronate + NADH + H+ (R10140, EC 1.1.1.335). Catalysed by UDP-N-acetyl-2-amino-2-deoxyglucuronate dehydrogenase: MP3633_3247.
(3) UDP-2-acetamido-2-deoxy-alpha-D-ribo-hex-3-uluronate => UDP-2-acetamido-3-amino-2,3-dideoxy-alpha-D-glucuronate. Reaction R10141. No gene is listed for this step.
(4) UDP-2-acetamido-3-amino-2,3-dideoxy-alpha-D-glucuronate => UDP-2,3-diacetamido-2,3-dideoxy-alpha-D-glucuronate. Acetyl-CoA + UDP-2-acetamido-3-amino-2,3-dideoxy-alpha-D-glucuronate <=> CoA + UDP-2,3-diacetamido-2,3-dideoxy-alpha-D-glucuronate (R10100, EC 2.3.1.201). Catalysed by UDP-2-acetamido-3-amino-2,3-dideoxy-glucuronate N-acetyltransferase: MP3633_3246.
(5) UDP-2,3-diacetamido-2,3-dideoxy-alpha-D-glucuronate <=> UDP-2,3-diacetamido-2,3-dideoxy-alpha-D-mannuronate (R09600, EC 5.1.3.23). Catalysed by UDP-GlcNAc3NAcA epimerase: MP3633_3239.

Reaction sequence 5
(1) alpha-D-Glucose => alpha-D-Glucose 6-phosphate. ATP + alpha-D-Glucose <=> ADP + alpha-D-Glucose 6-phosphate (R01786, EC 2.7.1.2). Catalysed by glucokinase: glk (MP3633_0718).
(2) alpha-D-Glucose 6-phosphate => D-Glucose 1-phosphate. D-Glucose 1-phosphate <=> alpha-D-Glucose 6-phosphate (R00959, EC 5.4.2.2). Catalysed by phosphoglucomutase: MP3633_1938.
(3) D-Glucose 1-phosphate => UDP-glucose. UTP + D-Glucose 1-phosphate <=> Diphosphate + UDP-glucose (R00289, EC 2.7.7.9). Catalysed by UTP--glucose-1-phosphate uridylyltransferase: MP3633_0792.

Reaction sequence 6 (genes listed for only part of it)
(1) UDP-N-acetyl-alpha-D-glucosamine => UDP-2-acetamido-2,6-dideoxy-beta-L-arabino-hexos-4-ulose. UDP-N-acetyl-alpha-D-glucosamine <=> UDP-2-acetamido-2,6-dideoxy-beta-L-arabino-hexos-4-ulose + H2O (R09697, EC 4.2.1.115). Catalysed by UDP-N-acetylglucosamine 4,6-dehydratase: pseB (MP3633_0776).
(2) UDP-2-acetamido-2,6-dideoxy-beta-L-arabino-hexos-4-ulose => UDP-4-amino-4,6-dideoxy-N-acetyl-beta-L-altrosamine. Reaction R09825. No gene is listed for this step.
(3) UDP-4-amino-4,6-dideoxy-N-acetyl-beta-L-altrosamine => UDP-2,4-bis(acetamido)-2,4,6-trideoxy-beta-L-altropyranose. Reaction R09842. No gene is listed for this step.
(4) UDP-2,4-bis(acetamido)-2,4,6-trideoxy-beta-L-altropyranose => 2,4-Bis(acetamido)-2,4,6-trideoxy-beta-L-altropyranose. UDP-2,4-bis(acetamido)-2,4,6-trideoxy-beta-L-altropyranose + H2O <=> 2,4-Bis(acetamido)-2,4,6-trideoxy-beta-L-altropyranose + UDP (R09834, EC 3.6.1.57). Catalysed by UDP-2,4-diacetamido-2,4,6-trideoxy-beta-L-altropyranose hydrolase: pseG (MP3633_0773).
(5) 2,4-Bis(acetamido)-2,4,6-trideoxy-beta-L-altropyranose => Pseudaminic acid. Reaction R09841. No gene is listed for this step.
(6) Pseudaminic acid => CMP-pseudaminic acid. Pseudaminic acid + CTP <=> CMP-pseudaminic acid + Diphosphate (R09843, EC 2.7.7.81). Catalysed by pseudaminic acid cytidylyltransferase: neuA (MP3633_0774).

Reaction sequence 7 (genes listed for only part of it)
(1) Sedoheptulose 7-phosphate <=> D-glycero-alpha-D-manno-Heptose 7-phosphate (R09769, EC 5.3.1.28). Catalysed by D-sedoheptulose 7-phosphate isomerase: MP3633_1765.
(2) D-glycero-alpha-D-manno-Heptose 7-phosphate => D-glycero-alpha-D-manno-Heptose 1,7-bisphosphate. Reaction R09770. No gene is listed for this step.
(3) D-glycero-alpha-D-manno-Heptose 1,7-bisphosphate => D-glycero-alpha-D-manno-Heptose 1-phosphate. D-glycero-alpha-D-manno-Heptose 1,7-bisphosphate + H2O <=> D-glycero-alpha-D-manno-Heptose 1-phosphate + Orthophosphate (R09771, EC 3.1.3.83). Catalysed by D-glycero-D-manno-heptose 1,7-bisphosphate phosphatase: MP3633_0028.
(4) D-glycero-alpha-D-manno-Heptose 1-phosphate => GDP-D-glycero-alpha-D-manno-heptose. Reaction R09772. No gene is listed for this step.

Further reactions
* UDP-N-acetyl-alpha-D-glucosamine => UDP-2-acetamido-4-dehydro-2,6-dideoxyglucose. UDP-N-acetyl-alpha-D-glucosamine <=> UDP-2-acetamido-4-dehydro-2,6-dideoxyglucose + H2O (R10266, EC 4.2.1.135). Catalysed by UDP-N-acetylglucosamine 4,6-dehydratase: MP3633_3224.
* CDP-4-dehydro-6-deoxy-D-glucose => CDP-4-dehydro-3,6-dideoxy-D-glucose. CDP-4-dehydro-3,6-dideoxy-D-glucose + NAD+ + H2O <=> CDP-4-dehydro-6-deoxy-D-glucose + NADH + H+ (R03391, EC 1.17.1.1). Catalysed by CDP-4-dehydro-6-deoxyglucose reductase, E3: MP3633_0404, MP3633_3148.
* CDP-4-dehydro-6-deoxy-D-glucose => CDP-4-dehydro-3,6-dideoxy-D-glucose. CDP-4-dehydro-3,6-dideoxy-D-glucose + NADP+ + H2O <=> CDP-4-dehydro-6-deoxy-D-glucose + NADPH + H+ (R03392, EC 1.17.1.1). Catalysed by CDP-4-dehydro-6-deoxyglucose reductase, E3: MP3633_0404, MP3633_3148.
* D-Mannose 1-phosphate => GDP-mannose. GTP + D-Mannose 1-phosphate <=> Diphosphate + GDP-mannose (R00885, EC 2.7.7.13). Catalysed by mannose-1-phosphate guanylyltransferase: MP3633_3222.
* dTDP-4-dehydro-beta-L-rhamnose => dTDP-L-rhamnose. dTDP-L-rhamnose + NADP+ <=> dTDP-4-dehydro-beta-L-rhamnose + NADPH + H+ (R02777, EC 1.1.1.133). Catalysed by dTDP-4-dehydrorhamnose reductase: MP3633_0812.
* UDP-N-acetyl-D-galactosamine => UDP-N-acetyl-D-galactosaminuronic acid. UDP-N-acetyl-D-galactosamine + 2 NAD+ + H2O <=> UDP-N-acetyl-D-galactosaminuronic acid + 2 NADH + 2 H+ (R06894, EC 1.1.1.-). Catalysed by UDP-N-acetyl-D-glucosamine/UDP-N-acetyl-D-galactosamine dehydrogenase: MP3633_3248.
* UDP-glucose => UDP-glucuronate. UDP-glucose + H2O + 2 NAD+ <=> UDP-glucuronate + 2 NADH + 2 H+ (R00286, EC 1.1.1.22). Catalysed by UDPglucose 6-dehydrogenase: ugd (MP3633_0829).
* UDP-glucose <=> UDP-alpha-D-galactose (R00291, EC 5.1.3.2). Catalysed by UDP-glucose 4-epimerase: galE1 (MP3633_3214), galE2 (MP3633_3223).
* D-Glucose 1-phosphate => ADP-glucose. ATP + D-Glucose 1-phosphate <=> Diphosphate + ADP-glucose (R00948, EC 2.7.7.27). Catalysed by glucose-1-phosphate adenylyltransferase: MP3633_2804.
* alpha-D-Glucose 6-phosphate <=> D-Fructose 6-phosphate (R13199, EC 5.3.1.9). Catalysed by glucose-6-phosphate isomerase: pgi (MP3633_0377).
* D-Fructose => D-Fructose 6-phosphate. ATP + D-Fructose <=> ADP + D-Fructose 6-phosphate (R00760, EC 2.7.1.4). Catalysed by fructokinase: MP3633_3696.

This pathway is Biosynthesis of nucleotide sugars - Marinomonas primoryensis.
KEGG pathway mpri01250
Class: Pathway map

Modules complete in this genome
* CMP-KDO biosynthesis, ribulose-5P => CMP-KDO (M00063)
* ADP-LDmanHep biosynthesis, sedoheptulose-7P => ADP-LDmanHep (M00064)
* UDP-Glc biosynthesis, Glc => UDP-Glc (M00549)
* UDP-GlcNAc biosynthesis, prokaryotes, Fru-6P => UDP-GlcNAc (M00909)
* UDP-MurNAc biosynthesis, Fru-6P => UDP-MurNAc (M00995)
* UDP-ManNAc3NAcA biosynthesis, UDP-GlcNAc => UDP-ManNAc3NAcA (M01035)
